One subsystem of AGORA 1.03 Clostridium scindens ATCC 35704, a genome-scale metabolic model of Clostridium scindens ATCC 35704: 6 reactions and 9 genes.

1. glutamate racemase, EC 5.1.1.3
   D-Glutamate <-> L-glutamate(1-)  (cytosol)
   Genes: 411468.9.peg.2891

2. Glutamine Synthetase, EC 6.3.1.2
   ATP + L-glutamate(1-) + Ammonium -> ADP + L-glutamine + H+ + phosphate  (cytosol)
   Genes: 411468.9.peg.2483 or 411468.9.peg.3518

3. L-Glutamate:NADP+ oxidoreductase (transaminating)
   2 L-glutamate(1-) + NADP+ <-> 2-Oxoglutarate + L-glutamine + H+ + NADPH  (cytosol)
   Genes: (411468.9.peg.1286 and 411468.9.peg.238 and 411468.9.peg.239 and 411468.9.peg.2781) or (411468.9.peg.1286 and 411468.9.peg.2781) or (411468.9.peg.238 and 411468.9.peg.239)

4. glutamate dehydrogenase (NADP), EC 1.4.1.13, 1.4.1.3, 1.4.1.4
   L-glutamate(1-) + H2O + NADP+ <-> 2-Oxoglutarate + H+ + NADPH + Ammonium  (cytosol)
   Genes: 411468.9.peg.1048 or 411468.9.peg.381

5. glutamate synthase (NADPH), EC 1.4.1.13
   2-Oxoglutarate + L-glutamine + H+ + NADPH -> 2 L-glutamate(1-) + NADP+  (cytosol)
   Genes: (411468.9.peg.1286 or 411468.9.peg.238) and (411468.9.peg.239 or 411468.9.peg.2781)

6. glutamate dehydrogenase (NAD), EC 1.4.1.2, 1.4.1.3, 1.4.1.4
   L-glutamate(1-) + H2O + NAD+ -> 2-Oxoglutarate + H+ + NADH + Ammonium  (cytosol)
   Genes: 411468.9.peg.1048

Subsystem: Glutamate metabolism